P1_B4 (Mvgnu/glyclact): Lipids
Organism: an organism or community that the file does not name
12 reactions and 18 genes.
The model file names no subsystems; reactions are grouped by the subsystem or pathway that their identifiers have in BiGG, VMH, KEGG or MetaCyc, so a group may be only a fragment of its pathway.

1. Acetyl CoA C acyltransferase  decanoyl CoA, EC 2.3.1.16
   Acetyl-CoA + Decanoyl CoA <-> 3-Oxododecanoyl-CoA + CoA  (cytosol)
   Genes: PKLBCIOL_04332
   Rhea 31183, 31184; KEGG R04742; MetaNetX MNXR95200

2. Acetyl CoA C acyltransferase  dodecanoyl CoA
   Acetyl-CoA + Dodecanoyl CoA n C120CoA <-> 3-Oxotetradecanoyl-CoA + CoA  (cytosol)
   Genes: PKLBCIOL_04332
   MetaNetX MNXR95202

3. Acyl CoA dehydrogenase  2 methylbutnoyl CoA, EC 1.3.99.2
   2 2-Methylbutanoyl-CoA + O2 -> 2 Trans-2-Methylbut-2-enoyl-CoA + 2 H2O  (cytosol)
   Genes: PKLBCIOL_04210 or PKLBCIOL_04331 or PKLBCIOL_05904
   MetaNetX MNXR95309

4. Acyl CoA dehydrogenase  decanoyl CoA, EC 1.3.99.3
   Decanoyl CoA + NAD+ <-> Trans-Dec-2-enoyl-CoA + H+ + NADH  (cytosol)
   Genes: PKLBCIOL_05233 or PKLBCIOL_05234
   MetaNetX MNXR95312

5. Acyl CoA dehydrogenase  dodecanoyl CoA
   Dodecanoyl CoA n C120CoA + NAD+ <-> H+ + NADH + Trans Dodec 2 enoyl CoA  (cytosol)
   Genes: PKLBCIOL_05233 or PKLBCIOL_05234
   MetaNetX MNXR95314

6. 3 hydroxyacyl CoA dehydratase  3 hydroxydodecanoyl CoA, EC 4.2.1.17, 4.2.1.74
   (S)-3-Hydroxydodecanoyl-CoA <-> H2O + Trans Dodec 2 enoyl CoA  (cytosol)
   Genes: PKLBCIOL_02362 or PKLBCIOL_05900
   Rhea 31075, 31076; KEGG R04170; MetaNetX MNXR97890

7. Acyl-CoA dehydrogenase (hexadecanoyl-CoA)
   NAD+ + Palmitoyl-CoA (n-C16:0CoA) <-> H+ + Trans-Hexadec-2-enoyl-CoA + NADH  (cytosol)
   Genes: PKLBCIOL_05233 or PKLBCIOL_05234
   Rhea 46072, 46073; MetaNetX MNXR95316

8. Enoyl CoA hydratase  bacterial, EC 4.2.1.17
   2-Methylprop-2-enoyl-CoA + H2O + H+ <-> S 3 Hydroxyisobutyryl CoA C25H38N7O18P3S  (cytosol)
   Genes: PKLBCIOL_02362 or PKLBCIOL_05900
   Rhea 31175, 31176; KEGG R04224; MetaNetX MNXR138263

9. 3 hydroxyacyl CoA dehydrogenase  acetoacetyl CoA, EC 1.1.1.35
   Acetoacetyl-CoA + H+ + NADH <-> S 3 Hydroxybutyryl CoA + NAD+  (cytosol)
   Genes: PKLBCIOL_04333 or PKLBCIOL_05235
   Rhea 30799, 30800; KEGG R01975; MetaNetX MNXR100541

10. 3 hydroxyacyl CoA dehydratase  3 hydroxybutanoyl CoA, EC 4.2.1.150, 4.2.1.17, 4.2.1.55
   S 3 Hydroxybutyryl CoA <-> Crotonoyl-CoA + H2O  (cytosol)
   Genes: PKLBCIOL_02362 or PKLBCIOL_05900
   Rhea 26558, 26559; KEGG R03026; MetaNetX MNXR97883

11. 3 hydroxyacyl CoA dehydrogenase
   3-Hydroxy-2-methylpropanoate + NAD+ -> H+ + S Methylmalonate semialdehyde + NADH  (cytosol)
   Genes: PKLBCIOL_04333
   MetaNetX MNXR100553

12. B-ketoacyl synthetase (n-C14:0), EC 2.3.1.41
   Acetyl-CoA + 17 H+ + 6 Malonyl CoA + 12 NADPH -> 6 CO2 + 7 CoA + 5 H2O + 12 NADP+ + Tetradecanoate (n-C14:0)  (cytosol)
   Genes: (PKLBCIOL_00908 and PKLBCIOL_00909 and PKLBCIOL_01445 and PKLBCIOL_01920 and PKLBCIOL_03092) or (PKLBCIOL_00908 and PKLBCIOL_00909 and PKLBCIOL_03091 and PKLBCIOL_03092 and PKLBCIOL_03135 and PKLBCIOL_04707)
   MetaNetX MNXR100917